Valine, leucine and isoleucine biosynthesis - Rickettsia rickettsii Morgan
KEGG pathway rrm00290
Organism: Rickettsia rickettsii Morgan (Prokaryotes > Bacteria > Alphaproteobacteria > Rickettsia)
Derived from the reference map by orthology, which does not show that the pathway is active here.
Class: Metabolism > Amino acid metabolism

Reactions
3-Methyl-2-oxobutanoic acid => L-Valine. L-Valine + 2-Oxoglutarate <=> 3-Methyl-2-oxobutanoic acid + L-Glutamate (R01214, EC 2.6.1.42). Catalysed by branched-chain amino acid aminotransferase: RRM_03195.
(S)-3-Methyl-2-oxopentanoic acid => L-Isoleucine. L-Isoleucine + 2-Oxoglutarate <=> (S)-3-Methyl-2-oxopentanoic acid + L-Glutamate (R02199, EC 2.6.1.42). Catalysed by branched-chain amino acid aminotransferase: RRM_03195.
L-Leucine <=> 4-Methyl-2-oxopentanoate. L-Leucine + 2-Oxoglutarate <=> 4-Methyl-2-oxopentanoate + L-Glutamate (R01090, EC 2.6.1.42). Catalysed by branched-chain amino acid aminotransferase: RRM_03195.
